bin31_SPAdes_re-assembly_contigs.fa_assembly.RAST.mdl (vicru93/Community-scale-metabolic-modelling-in-AD): Amino sugar and nucleotide sugar metabolism
Organism: an organism or community that the file does not name
9 reactions and 8 genes.
The model file names no subsystems; reactions are grouped by the subsystem or pathway that their identifiers have in BiGG, VMH, KEGG or MetaCyc, so a group may be only a fragment of its pathway.

reaction | equation | compartment | EC | gene rule | PMID
rxn08044_c0: N-acetylmuramate 6-phosphate hydro-lyase (N-acetyl-D-glucosamine 6-phosphate forming) | H2O + MurNAc 6-phosphate <=> H+ + D-Lactate + N-Acetyl-D-glucosamine 6-phosphate | cytosol | 4.2.1.126 | bin31_SPAdes_re-assembly_contigs.fa_assembly.RAST.CDS.989 | -
rxn01505_c0: N-Acetyl-D-glucosamine 1-phosphate 1,6-phosphomutase | N-Acetyl-D-glucosamine 6-phosphate => N-Acetyl-D-glucosamine1-phosphate | cytosol | 5.4.2.3 | - | -
rxn00293_c0: UTP:N-acetyl-alpha-D-glucosamine-1-phosphate uridylyltransferase | UTP + N-Acetyl-D-glucosamine1-phosphate => PPi + UDP-N-acetylglucosamine | cytosol | 2.7.7.23 | - | -
rxn00298_c0: UDP-N-acetyl-D-glucosamine:NAD+ 6-oxidoreductase | H2O + 2 NAD + UDP-N-acetylglucosamine <=> 2 NADH + 3 H+ + UDP-N-acetyl-D-glucosaminouronate | cytosol | 1.1.1.136 | bin31_SPAdes_re-assembly_contigs.fa_assembly.RAST.CDS.836_mRNA and bin31_SPAdes_re-assembly_contigs.fa_assembly.RAST.CDS.836 | -
rxn00461_c0: Phosphoenolpyruvate:UDP-N-acetyl-D-glucosamine 1-carboxyvinyl-transferase | UDP-N-acetylglucosamine + Phosphoenolpyruvate => Phosphate + UDP-N-acetylglucosamine enolpyruvate | cytosol | 2.5.1.7 | - | -
rxn02285_c0: UDP-N-acetylmuramate:NADP+ oxidoreductase | UDP-N-acetylglucosamine enolpyruvate + NADPH + H+ => NADP + UDP-MurNAc | cytosol | 1.3.1.98, 1.1.1.158 | - | -
rxn01316_c0: phosphoenolpyruvate:N-acetyl-D-mannosamine C-(1-carboxyvinyl)transferase (phosphate-hydrolysing, 2-carboxy-2-oxoethyl-forming) | H2O + Phosphoenolpyruvate + N-Acetyl-D-mannosamine => Phosphate + Neu5Ac | cytosol | 4.1.3.19, 2.5.1.56 | bin31_SPAdes_re-assembly_contigs.fa_assembly.RAST.CDS.2080 | -
rxn00552_c0: D-glucosamine-6-phosphate aminohydrolase (ketol isomerizing) | H2O + D-Glucosamine phosphate => NH3 + D-fructose-6-phosphate | cytosol | 3.5.99.6 | bin31_SPAdes_re-assembly_contigs.fa_assembly.RAST.CDS.2301 and bin31_SPAdes_re-assembly_contigs.fa_assembly.RAST.CDS.1649 and bin31_SPAdes_re-assembly_contigs.fa_assembly.RAST.CDS.612_mRNA and bin31_SPAdes_re-assembly_contigs.fa_assembly.RAST.CDS.612 | -
rxn01484_c0: N-Acetyl-D-glucosamine-6-phosphate amidohydrolase | Acetate + D-Glucosamine phosphate => H2O + N-Acetyl-D-glucosamine 6-phosphate | cytosol | 3.5.1.25 | - | -

Genes: bin31_SPAdes_re-assembly_contigs.fa_assembly.RAST.CDS.989, bin31_SPAdes_re-assembly_contigs.fa_assembly.RAST.CDS.2080, bin31_SPAdes_re-assembly_contigs.fa_assembly.RAST.CDS.2301, bin31_SPAdes_re-assembly_contigs.fa_assembly.RAST.CDS.1649, bin31_SPAdes_re-assembly_contigs.fa_assembly.RAST.CDS.612_mRNA, bin31_SPAdes_re-assembly_contigs.fa_assembly.RAST.CDS.612, bin31_SPAdes_re-assembly_contigs.fa_assembly.RAST.CDS.836_mRNA, bin31_SPAdes_re-assembly_contigs.fa_assembly.RAST.CDS.836